Fatty Acid Degradation in Lentilactobacillus parakefiri DSM 10551
Subsystem of Lactobacillus parakefiri DSM 10551 (Tjmoutinho/Lactobacillus), a genome-scale metabolic model of Lentilactobacillus parakefiri DSM 10551. It holds 3 reactions and 15 genes.
The model file names no subsystems; reactions are grouped by the subsystem or pathway that their identifiers have in BiGG, VMH, KEGG or MetaCyc, so a group may be only a fragment of its pathway.

- NAD + (S)-3-Hydroxybutyryl-CoA <-> NADH + H+ + Acetoacetyl-CoA in the cytosol. (S)-3-Hydroxybutanoyl-CoA:NAD+ oxidoreductase (EC 1.1.1.211, 1.1.1.35), encoded by (1423787_._3_._peg_._1516 or 1423787_._3_._peg_._4462) or (1423787_._3_._peg_._1516 or 1423787_._3_._peg_._4462).
- 2 Acetyl-CoA <-> CoA + Acetoacetyl-CoA in the cytosol. Acetyl-CoA:acetyl-CoA C-acetyltransferase (EC 2.3.1.9), encoded by (1423787_._3_._peg_._327 or 1423787_._3_._peg_._3877) or (1423787_._3_._peg_._327 or 1423787_._3_._peg_._3877).
- NAD + 1-Alcohol <-> NADH + H+ + RCHO in the cytosol. primary_alcohol:NAD+ oxidoreductase (EC 1.1.1.1, 1.1.1.71), encoded by 1423787_._3_._peg_._1233 or 1423787_._3_._peg_._2345 or 1423787_._3_._peg_._279 or 1423787_._3_._peg_._2973 or 1423787_._3_._peg_._3541 or 1423787_._3_._peg_._3673 or 1423787_._3_._peg_._3793 or 1423787_._3_._peg_._4182 or 1423787_._3_._peg_._4274 or 1423787_._3_._peg_._4275 or 1423787_._3_._peg_._4528.

Genes: 1423787_._3_._peg_._1516, 1423787_._3_._peg_._4462, 1423787_._3_._peg_._327, 1423787_._3_._peg_._3877, 1423787_._3_._peg_._1233, 1423787_._3_._peg_._2345, 1423787_._3_._peg_._279, 1423787_._3_._peg_._2973, 1423787_._3_._peg_._3541, 1423787_._3_._peg_._3673, 1423787_._3_._peg_._3793, 1423787_._3_._peg_._4182, 1423787_._3_._peg_._4274, 1423787_._3_._peg_._4275, 1423787_._3_._peg_._4528